BOFsensitivity_Yl (jdtibochab/sensitivityAnalysis): Methionine metabolism;Urea cycle and metabolism of amino groups
Organism: an organism or community that the file does not name
4 reactions and 3 genes.

1. S-adenosyl-L-methionine carboxy-lyase (AMCL)
   S-Adenosyl-L-methionine + H+ → S-Adenosylmethioninamine + CO2  (cytosol)
   Genes: maker_Scaffold_76-augustus-gene-0.263
   KEGG R00178

2. S-adenosylmethioninamine:putrescine 3-aminopropyltransferase (APAPT)
   S-Adenosylmethioninamine + Putrescine → 5-Methylthioadenosine + H+ + Spermidine  (cytosol)
   Genes: maker_Scaffold_369-snap-gene-0.129
   KEGG R01920

3. methylthioadenosine nucleosidase - adenosylhomocysteine nucleosidase (MTAN), EC 3.2.2.16, 3.2.2.9
   5-Methylthioadenosine + H2O → 5-Methylthio-D-ribose + Adenine  (cytosol)
   Genes: maker_Scaffold_64-augustus-gene-0.273
   KEGG R01401

4. S-adenosylmethioninamine:putrescine 3-aminopropyltransferase, mitochondria (APAPTm), EC 2.5.1.16
   S-Adenosylmethioninamine + Putrescine → 5-Methylthioadenosine + H+ + Spermidine  (mitochondrion)
   Genes: maker_Scaffold_369-snap-gene-0.129
   KEGG R01920

Genes: maker_Scaffold_76-augustus-gene-0.263, maker_Scaffold_369-snap-gene-0.129, maker_Scaffold_64-augustus-gene-0.273